# Metabolic pathways - Candidatus Methylopumilus turicensis (part 1 of 5)
KEGG pathway mbac01100
Organism: Candidatus Methylopumilus turicensis (Prokaryotes > Bacteria > Betaproteobacteria > Methylopumilus)
Derived from the reference map by orthology, which does not show that the pathway is active here.
Class: Pathway map

Fatty acid biosynthesis, elongation (module M00083, complete in this genome)
1) Acetyl-[acyl-carrier protein] + Malonyl-[acyl-carrier protein] <=> Acetoacetyl-[acp]. Acetyl-[acyl-carrier protein] + Malonyl-[acyl-carrier protein] <=> Acetoacetyl-[acp] + CO2 + Acyl-carrier protein (R04355, EC 2.3.1.179, 2.3.1.41). Catalysed by 3-oxoacyl-[acyl-carrier-protein] synthase I: fabB (BN1209_0570); 3-oxoacyl-[acyl-carrier-protein] synthase II: fabF (BN1209_0549), fabF (BN1209_0877).
2) Acetoacetyl-[acp] <=> (3R)-3-Hydroxybutanoyl-[acyl-carrier protein]. (3R)-3-Hydroxybutanoyl-[acyl-carrier protein] + NADP+ <=> Acetoacetyl-[acp] + NADPH + H+ (R04533, EC 1.1.1.100). Catalysed by 3-oxoacyl-[acyl-carrier protein] reductase: fabG (BN1209_0875).
3) (3R)-3-Hydroxybutanoyl-[acyl-carrier protein] <=> But-2-enoyl-[acyl-carrier protein]. (3R)-3-Hydroxybutanoyl-[acyl-carrier protein] <=> But-2-enoyl-[acyl-carrier protein] + H2O (R04428, EC 4.2.1.59). Catalysed by 3-hydroxyacyl-[acyl-carrier protein] dehydratase / trans-2-decenoyl-[acyl-carrier protein] isomerase: fabA (BN1209_0569); 3-hydroxyacyl-[acyl-carrier-protein] dehydratase: fabZ (BN1209_0860).
4) But-2-enoyl-[acyl-carrier protein] <=> Butyryl-[acp]. Butyryl-[acp] + NAD+ <=> But-2-enoyl-[acyl-carrier protein] + NADH + H+ (R04429, EC 1.3.1.9). Catalysed by enoyl-[acyl-carrier protein] reductase I: fabI (BN1209_1020). Alternatively: Butyryl-[acp] + NADP+ <=> But-2-enoyl-[acyl-carrier protein] + NADPH + H+ (R04430, EC 1.3.1.10). Catalysed by enoyl-[acyl-carrier protein] reductase I: fabI.
5) Butyryl-[acp] + Malonyl-[acyl-carrier protein] <=> 3-Oxohexanoyl-[acp]. Butyryl-[acp] + Malonyl-[acyl-carrier protein] <=> 3-Oxohexanoyl-[acp] + CO2 + Acyl-carrier protein (R04952, EC 2.3.1.179, 2.3.1.41). Catalysed by 3-oxoacyl-[acyl-carrier-protein] synthase I: fabB; 3-oxoacyl-[acyl-carrier-protein] synthase II: fabF.
6) 3-Oxohexanoyl-[acp] <=> (3R)-3-Hydroxyhexanoyl-[acyl-carrier protein]. (3R)-3-Hydroxyhexanoyl-[acyl-carrier protein] + NADP+ <=> 3-Oxohexanoyl-[acp] + NADPH + H+ (R04953, EC 1.1.1.100). Catalysed by 3-oxoacyl-[acyl-carrier protein] reductase: fabG.
7) (3R)-3-Hydroxyhexanoyl-[acyl-carrier protein] <=> trans-Hex-2-enoyl-[acp]. (3R)-3-Hydroxyhexanoyl-[acyl-carrier protein] <=> trans-Hex-2-enoyl-[acp] + H2O (R04954, EC 4.2.1.59). Catalysed by 3-hydroxyacyl-[acyl-carrier protein] dehydratase / trans-2-decenoyl-[acyl-carrier protein] isomerase: fabA; 3-hydroxyacyl-[acyl-carrier-protein] dehydratase: fabZ.
8) trans-Hex-2-enoyl-[acp] <=> Hexanoyl-[acp]. Hexanoyl-[acp] + NAD+ <=> trans-Hex-2-enoyl-[acp] + NADH + H+ (R04955, EC 1.3.1.9). Catalysed by enoyl-[acyl-carrier protein] reductase I: fabI. Alternatively: Hexanoyl-[acp] + NADP+ <=> trans-Hex-2-enoyl-[acp] + NADPH + H+ (R04956, EC 1.3.1.10). Catalysed by enoyl-[acyl-carrier protein] reductase I: fabI.
9) Hexanoyl-[acp] + Malonyl-[acyl-carrier protein] <=> 3-Oxooctanoyl-[acp]. Hexanoyl-[acp] + Malonyl-[acyl-carrier protein] <=> 3-Oxooctanoyl-[acp] + CO2 + Acyl-carrier protein (R04957, EC 2.3.1.179, 2.3.1.41). Catalysed by 3-oxoacyl-[acyl-carrier-protein] synthase I: fabB; 3-oxoacyl-[acyl-carrier-protein] synthase II: fabF.
10) 3-Oxooctanoyl-[acp] <=> (3R)-3-Hydroxyoctanoyl-[acyl-carrier protein]. (3R)-3-Hydroxyoctanoyl-[acyl-carrier protein] + NADP+ <=> 3-Oxooctanoyl-[acp] + NADPH + H+ (R04536, EC 1.1.1.100). Catalysed by 3-oxoacyl-[acyl-carrier protein] reductase: fabG.
11) (3R)-3-Hydroxyoctanoyl-[acyl-carrier protein] <=> trans-Oct-2-enoyl-[acp]. (3R)-3-Hydroxyoctanoyl-[acyl-carrier protein] <=> trans-Oct-2-enoyl-[acp] + H2O (R04537, EC 4.2.1.59). Catalysed by 3-hydroxyacyl-[acyl-carrier protein] dehydratase / trans-2-decenoyl-[acyl-carrier protein] isomerase: fabA; 3-hydroxyacyl-[acyl-carrier-protein] dehydratase: fabZ.
12) trans-Oct-2-enoyl-[acp] <=> Octanoyl-[acp]. Octanoyl-[acp] + NAD+ <=> trans-Oct-2-enoyl-[acp] + NADH + H+ (R04958, EC 1.3.1.9). Catalysed by enoyl-[acyl-carrier protein] reductase I: fabI. Alternatively: Octanoyl-[acp] + NADP+ <=> trans-Oct-2-enoyl-[acp] + NADPH + H+ (R04959, EC 1.3.1.10). Catalysed by enoyl-[acyl-carrier protein] reductase I: fabI.
13) Octanoyl-[acp] + Malonyl-[acyl-carrier protein] <=> 3-Oxodecanoyl-[acp]. Octanoyl-[acp] + Malonyl-[acyl-carrier protein] <=> 3-Oxodecanoyl-[acp] + CO2 + Acyl-carrier protein (R04960, EC 2.3.1.179, 2.3.1.41). Catalysed by 3-oxoacyl-[acyl-carrier-protein] synthase I: fabB; 3-oxoacyl-[acyl-carrier-protein] synthase II: fabF.
14) 3-Oxodecanoyl-[acp] <=> (3R)-3-Hydroxydecanoyl-[acyl-carrier protein]. (3R)-3-Hydroxydecanoyl-[acyl-carrier protein] + NADP+ <=> 3-Oxodecanoyl-[acp] + NADPH (R04534, EC 1.1.1.100). Catalysed by 3-oxoacyl-[acyl-carrier protein] reductase: fabG.
15) (3R)-3-Hydroxydecanoyl-[acyl-carrier protein] <=> trans-Dec-2-enoyl-[acp]. (3R)-3-Hydroxydecanoyl-[acyl-carrier protein] <=> trans-Dec-2-enoyl-[acp] + H2O (R04535, EC 4.2.1.59). Catalysed by 3-hydroxyacyl-[acyl-carrier protein] dehydratase / trans-2-decenoyl-[acyl-carrier protein] isomerase: fabA; 3-hydroxyacyl-[acyl-carrier-protein] dehydratase: fabZ.
16) trans-Dec-2-enoyl-[acp] <=> Decanoyl-[acp]. Decanoyl-[acp] + NAD+ <=> trans-Dec-2-enoyl-[acp] + NADH + H+ (R04961, EC 1.3.1.9). Catalysed by enoyl-[acyl-carrier protein] reductase I: fabI. Alternatively: Decanoyl-[acp] + NADP+ <=> trans-Dec-2-enoyl-[acp] + NADPH + H+ (R04962, EC 1.3.1.10). Catalysed by enoyl-[acyl-carrier protein] reductase I: fabI.
17) Decanoyl-[acp] + Malonyl-[acyl-carrier protein] <=> 3-Oxododecanoyl-[acp]. Decanoyl-[acp] + Malonyl-[acyl-carrier protein] <=> 3-Oxododecanoyl-[acp] + CO2 + Acyl-carrier protein (R04963, EC 2.3.1.179, 2.3.1.41). Catalysed by 3-oxoacyl-[acyl-carrier-protein] synthase I: fabB; 3-oxoacyl-[acyl-carrier-protein] synthase II: fabF.
18) 3-Oxododecanoyl-[acp] <=> (3R)-3-Hydroxydodecanoyl-[acyl-carrier protein]. (3R)-3-Hydroxydodecanoyl-[acyl-carrier protein] + NADP+ <=> 3-Oxododecanoyl-[acp] + NADPH + H+ (R04964, EC 1.1.1.100). Catalysed by 3-oxoacyl-[acyl-carrier protein] reductase: fabG.
19) (3R)-3-Hydroxydodecanoyl-[acyl-carrier protein] <=> trans-Dodec-2-enoyl-[acp]. (3R)-3-Hydroxydodecanoyl-[acyl-carrier protein] <=> trans-Dodec-2-enoyl-[acp] + H2O (R04965, EC 4.2.1.59). Catalysed by 3-hydroxyacyl-[acyl-carrier protein] dehydratase / trans-2-decenoyl-[acyl-carrier protein] isomerase: fabA; 3-hydroxyacyl-[acyl-carrier-protein] dehydratase: fabZ.
20) trans-Dodec-2-enoyl-[acp] <=> Dodecanoyl-[acyl-carrier protein]. Dodecanoyl-[acyl-carrier protein] + NAD+ <=> trans-Dodec-2-enoyl-[acp] + NADH + H+ (R04724, EC 1.3.1.9). Catalysed by enoyl-[acyl-carrier protein] reductase I: fabI. Alternatively: Dodecanoyl-[acyl-carrier protein] + NADP+ <=> trans-Dodec-2-enoyl-[acp] + NADPH + H+ (R04725, EC 1.3.1.10). Catalysed by enoyl-[acyl-carrier protein] reductase I: fabI.
21) Dodecanoyl-[acyl-carrier protein] + Malonyl-[acyl-carrier protein] <=> 3-Oxotetradecanoyl-[acp]. Dodecanoyl-[acyl-carrier protein] + Malonyl-[acyl-carrier protein] <=> 3-Oxotetradecanoyl-[acp] + CO2 + Acyl-carrier protein (R04726, EC 2.3.1.179, 2.3.1.41). Catalysed by 3-oxoacyl-[acyl-carrier-protein] synthase I: fabB; 3-oxoacyl-[acyl-carrier-protein] synthase II: fabF.
22) 3-Oxotetradecanoyl-[acp] <=> (3R)-3-Hydroxytetradecanoyl-[acyl-carrier protein]. (3R)-3-Hydroxytetradecanoyl-[acyl-carrier protein] + NADP+ <=> 3-Oxotetradecanoyl-[acp] + NADPH + H+ (R04566, EC 1.1.1.100). Catalysed by 3-oxoacyl-[acyl-carrier protein] reductase: fabG.
23) (3R)-3-Hydroxytetradecanoyl-[acyl-carrier protein] <=> trans-Tetradec-2-enoyl-[acp]. (3R)-3-Hydroxytetradecanoyl-[acyl-carrier protein] <=> trans-Tetradec-2-enoyl-[acp] + H2O (R04568, EC 4.2.1.59). Catalysed by 3-hydroxyacyl-[acyl-carrier protein] dehydratase / trans-2-decenoyl-[acyl-carrier protein] isomerase: fabA; 3-hydroxyacyl-[acyl-carrier-protein] dehydratase: fabZ.
24) trans-Tetradec-2-enoyl-[acp] <=> Tetradecanoyl-[acp]. Tetradecanoyl-[acp] + NAD+ <=> trans-Tetradec-2-enoyl-[acp] + NADH + H+ (R04966, EC 1.3.1.9). Catalysed by enoyl-[acyl-carrier protein] reductase I: fabI. Alternatively: Tetradecanoyl-[acp] + NADP+ <=> trans-Tetradec-2-enoyl-[acp] + NADPH + H+ (R04967, EC 1.3.1.10). Catalysed by enoyl-[acyl-carrier protein] reductase I: fabI.
25) Tetradecanoyl-[acp] + Malonyl-[acyl-carrier protein] <=> 3-Oxohexadecanoyl-[acp]. Tetradecanoyl-[acp] + Malonyl-[acyl-carrier protein] <=> 3-Oxohexadecanoyl-[acp] + CO2 + Acyl-carrier protein (R04968, EC 2.3.1.179, 2.3.1.41). Catalysed by 3-oxoacyl-[acyl-carrier-protein] synthase I: fabB; 3-oxoacyl-[acyl-carrier-protein] synthase II: fabF.
26) 3-Oxohexadecanoyl-[acp] <=> (3R)-3-Hydroxypalmitoyl-[acyl-carrier protein]. (3R)-3-Hydroxypalmitoyl-[acyl-carrier protein] + NADP+ <=> 3-Oxohexadecanoyl-[acp] + NADPH + H+ (R04543, EC 1.1.1.100). Catalysed by 3-oxoacyl-[acyl-carrier protein] reductase: fabG.
27) (3R)-3-Hydroxypalmitoyl-[acyl-carrier protein] <=> trans-Hexadec-2-enoyl-[acp]. (3R)-3-Hydroxypalmitoyl-[acyl-carrier protein] <=> trans-Hexadec-2-enoyl-[acp] + H2O (R04544, EC 4.2.1.59). Catalysed by 3-hydroxyacyl-[acyl-carrier protein] dehydratase / trans-2-decenoyl-[acyl-carrier protein] isomerase: fabA; 3-hydroxyacyl-[acyl-carrier-protein] dehydratase: fabZ.
28) trans-Hexadec-2-enoyl-[acp] <=> Hexadecanoyl-[acp]. Hexadecanoyl-[acp] + NAD+ <=> trans-Hexadec-2-enoyl-[acp] + NADH + H+ (R04969, EC 1.3.1.9). Catalysed by enoyl-[acyl-carrier protein] reductase I: fabI. Alternatively: Hexadecanoyl-[acp] + NADP+ <=> trans-Hexadec-2-enoyl-[acp] + NADPH + H+ (R04970, EC 1.3.1.10). Catalysed by enoyl-[acyl-carrier protein] reductase I: fabI.

Tetrahydrofolate biosynthesis, GTP => THF (module M00126, complete in this genome)
1) GTP <=> Formamidopyrimidine nucleoside triphosphate. GTP + H2O <=> Formamidopyrimidine nucleoside triphosphate (R00428, EC 3.5.4.16). Catalysed by GTP cyclohydrolase IB: folE (BN1209_0446).
2) Formamidopyrimidine nucleoside triphosphate <=> 2,5-Diaminopyrimidine nucleoside triphosphate. Formamidopyrimidine nucleoside triphosphate + H2O <=> 2,5-Diaminopyrimidine nucleoside triphosphate + Formate (R05046, EC 3.5.4.16). Catalysed by GTP cyclohydrolase IB: folE.
3) 2,5-Diaminopyrimidine nucleoside triphosphate <=> 2,5-Diamino-6-(5'-triphosphoryl-3',4'-trihydroxy-2'-oxopentyl)-amino-4-oxopyrimidine (R05048, EC 3.5.4.16). Catalysed by GTP cyclohydrolase IB: folE.
4) 2,5-Diamino-6-(5'-triphosphoryl-3',4'-trihydroxy-2'-oxopentyl)-amino-4-oxopyrimidine <=> 7,8-Dihydroneopterin 3'-triphosphate. 7,8-Dihydroneopterin 3'-triphosphate + H2O <=> 2,5-Diamino-6-(5'-triphosphoryl-3',4'-trihydroxy-2'-oxopentyl)-amino-4-oxopyrimidine (R04639, EC 3.5.4.16). Catalysed by GTP cyclohydrolase IB: folE.
5) 7,8-Dihydroneopterin 3'-triphosphate <=> Dihydroneopterin phosphate. 7,8-Dihydroneopterin 3'-triphosphate + H2O <=> Dihydroneopterin phosphate + Diphosphate (R04638, EC 3.6.1.67). Catalysed by dihydroneopterin triphosphate diphosphatase: nudB (BN1209_1628).
6) Dihydroneopterin phosphate <=> 7,8-Dihydroneopterin. Reaction R04621. No gene is listed for this step.
7) 7,8-Dihydroneopterin <=> 6-(Hydroxymethyl)-7,8-dihydropterin. 7,8-Dihydroneopterin <=> Glycolaldehyde + 6-(Hydroxymethyl)-7,8-dihydropterin (R03504, EC 4.1.2.25). Catalysed by 7,8-dihydroneopterin aldolase/epimerase/oxygenase: folB (BN1209_1588).
8) 6-(Hydroxymethyl)-7,8-dihydropterin <=> 6-Hydroxymethyl-7,8-dihydropterin diphosphate. ATP + 6-(Hydroxymethyl)-7,8-dihydropterin <=> AMP + 6-Hydroxymethyl-7,8-dihydropterin diphosphate (R03503, EC 2.7.6.3). Catalysed by 2-amino-4-hydroxy-6-hydroxymethyldihydropteridine diphosphokinase: folK (BN1209_1370).
9) From the product of step 7: 6-(Hydroxymethyl)-7,8-dihydropterin <=> Dihydropteroate. 6-(Hydroxymethyl)-7,8-dihydropterin + 4-Aminobenzoate <=> Dihydropteroate + H2O (R03066, EC 2.5.1.15). Catalysed by dihydropteroate synthase: folP (BN1209_1281).
10) From the product of step 8: 6-Hydroxymethyl-7,8-dihydropterin diphosphate <=> Dihydropteroate. 6-Hydroxymethyl-7,8-dihydropterin diphosphate + 4-Aminobenzoate <=> Diphosphate + Dihydropteroate (R03067, EC 2.5.1.15). Catalysed by dihydropteroate synthase: folP.
11) Dihydropteroate <=> Dihydrofolate. ATP + Dihydropteroate + L-Glutamate <=> ADP + Orthophosphate + Dihydrofolate (R02237, EC 6.3.2.12, 6.3.2.17). Catalysed by dihydrofolate synthase / folylpolyglutamate synthase: folC (BN1209_0983).
12) Dihydrofolate <=> Tetrahydrofolate. Tetrahydrofolate + NAD+ <=> Dihydrofolate + NADH + H+ (R00936, EC 1.5.1.3). Catalysed by dihydrofolate reductase: dfrA (BN1209_0577). Alternatively: Tetrahydrofolate + NADP+ <=> Dihydrofolate + NADPH + H+ (R00939, EC 1.5.1.3). Catalysed by dihydrofolate reductase: dfrA.

Pentose phosphate pathway (Pentose phosphate cycle) (module M00004, complete in this genome)
1) beta-D-Glucose 6-phosphate <=> D-Glucono-1,5-lactone 6-phosphate. beta-D-Glucose 6-phosphate + NADP+ <=> D-Glucono-1,5-lactone 6-phosphate + NADPH + H+ (R02736, EC 1.1.1.363, 1.1.1.49). Catalysed by glucose-6-phosphate 1-dehydrogenase: zwf (BN1209_0580). Alternatively: beta-D-Glucose 6-phosphate + NAD+ <=> D-Glucono-1,5-lactone 6-phosphate + NADH + H+ (R10907, EC 1.1.1.363). Catalysed by glucose-6-phosphate 1-dehydrogenase: zwf.
2) D-Glucono-1,5-lactone 6-phosphate <=> 6-Phospho-D-gluconate. D-Glucono-1,5-lactone 6-phosphate + H2O <=> 6-Phospho-D-gluconate (R02035, EC 3.1.1.31). Catalysed by 6-phosphogluconolactonase: BN1209_0582.
3) 6-Phospho-D-gluconate <=> D-Ribulose 5-phosphate. 6-Phospho-D-gluconate + NADP+ <=> D-Ribulose 5-phosphate + CO2 + NADPH + H+ (R01528, EC 1.1.1.44). Catalysed by 6-phosphogluconate dehydrogenase: gnd (BN1209_0428), yqeC (BN1209_0581). Alternatively: 6-Phospho-D-gluconate + NAD+ <=> D-Ribulose 5-phosphate + CO2 + NADH + H+ (R10221, EC 1.1.1.343). Catalysed by 6-phosphogluconate dehydrogenase: gnd, yqeC.
4) D-Ribulose 5-phosphate <=> D-Xylulose 5-phosphate (R01529, EC 5.1.3.1). Catalysed by ribulose-phosphate 3-epimerase: rpe (BN1209_1663).
5) From the product of step 3: D-Ribulose 5-phosphate <=> D-Ribose 5-phosphate. D-Ribose 5-phosphate <=> D-Ribulose 5-phosphate (R01056, EC 5.3.1.6). Catalysed by ribose 5-phosphate isomerase A: rpiA (BN1209_0087), rpiA (BN1209_0663).
6) D-Ribose 5-phosphate + D-Xylulose 5-phosphate <=> Sedoheptulose 7-phosphate + D-Glyceraldehyde 3-phosphate. Sedoheptulose 7-phosphate + D-Glyceraldehyde 3-phosphate <=> D-Ribose 5-phosphate + D-Xylulose 5-phosphate (R01641, EC 2.2.1.1). Catalysed by transketolase: tktA (BN1209_1513).
7) Sedoheptulose 7-phosphate + D-Glyceraldehyde 3-phosphate <=> D-Erythrose 4-phosphate + D-Fructose 6-phosphate (R08575, EC 2.2.1.2). Catalysed by transaldolase: talB (BN1209_0770).
8) D-Erythrose 4-phosphate + D-Xylulose 5-phosphate <=> D-Fructose 6-phosphate + D-Glyceraldehyde 3-phosphate. D-Fructose 6-phosphate + D-Glyceraldehyde 3-phosphate <=> D-Erythrose 4-phosphate + D-Xylulose 5-phosphate (R01067, EC 2.2.1.1). Catalysed by transketolase: tktA.
9) D-Fructose 6-phosphate <=> alpha-D-Glucose 6-phosphate. alpha-D-Glucose 6-phosphate <=> D-Fructose 6-phosphate (R13199, EC 5.3.1.9). Catalysed by glucose-6-phosphate isomerase: pgi (BN1209_0914).
10) alpha-D-Glucose 6-phosphate <=> beta-D-Glucose 6-phosphate (R02739, EC 5.1.3.15, 5.3.1.9). Catalysed by glucose-6-phosphate 1-epimerase: BN1209_0282; glucose-6-phosphate isomerase: pgi.

Valine/isoleucine biosynthesis, pyruvate => valine / 2-oxobutanoate => isoleucine (module M00019, complete in this genome)
1) Pyruvate <=> (S)-2-Acetolactate. (S)-2-Acetolactate + CO2 <=> 2 Pyruvate (R00226, EC 2.2.1.6). Catalysed by acetolactate synthase I/II/III large subunit: ilvI (BN1209_0459); acetolactate synthase I/III small subunit: ilvH (BN1209_0458).
2) (S)-2-Acetolactate <=> 3-Hydroxy-3-methyl-2-oxobutanoic acid (R05071, EC 1.1.1.86). Catalysed by ketol-acid reductoisomerase: ilvC (BN1209_0457).
3) 3-Hydroxy-3-methyl-2-oxobutanoic acid => (R)-2,3-Dihydroxy-3-methylbutanoate. (R)-2,3-Dihydroxy-3-methylbutanoate + NADP+ <=> 3-Hydroxy-3-methyl-2-oxobutanoic acid + NADPH + H+ (R04440, EC 1.1.1.86). Catalysed by ketol-acid reductoisomerase: ilvC.
* Alternative to steps 2-3: (S)-2-Acetolactate => (R)-2,3-Dihydroxy-3-methylbutanoate. (R)-2,3-Dihydroxy-3-methylbutanoate + NADP+ <=> (S)-2-Acetolactate + NADPH + H+ (R04439, EC 1.1.1.86). Catalysed by ketol-acid reductoisomerase: ilvC.
4) (R)-2,3-Dihydroxy-3-methylbutanoate <=> 3-Methyl-2-oxobutanoic acid. (R)-2,3-Dihydroxy-3-methylbutanoate <=> 3-Methyl-2-oxobutanoic acid + H2O (R04441, EC 4.2.1.9). Catalysed by dihydroxy-acid dehydratase: ilvD (BN1209_0281).
5) 3-Methyl-2-oxobutanoic acid <=> L-Valine. L-Valine + 2-Oxoglutarate <=> 3-Methyl-2-oxobutanoic acid + L-Glutamate (R01214, EC 2.6.1.42). Catalysed by branched-chain amino acid aminotransferase: ilvE (BN1209_1366).
6) New starting compound: 2-Oxobutanoate <=> (S)-2-Aceto-2-hydroxybutanoate. Pyruvate + 2-Oxobutanoate <=> (S)-2-Aceto-2-hydroxybutanoate + CO2 (R08648, EC 2.2.1.6). Catalysed by acetolactate synthase I/II/III large subunit: ilvI; acetolactate synthase I/III small subunit: ilvH.
7) (S)-2-Aceto-2-hydroxybutanoate <=> (R)-3-Hydroxy-3-methyl-2-oxopentanoate (R05069, EC 1.1.1.86). Catalysed by ketol-acid reductoisomerase: ilvC.
8) (R)-3-Hydroxy-3-methyl-2-oxopentanoate => (R)-2,3-Dihydroxy-3-methylpentanoate. (R)-2,3-Dihydroxy-3-methylpentanoate + NADP+ <=> (R)-3-Hydroxy-3-methyl-2-oxopentanoate + NADPH + H+ (R05068, EC 1.1.1.86). Catalysed by ketol-acid reductoisomerase: ilvC.
9) (R)-2,3-Dihydroxy-3-methylpentanoate <=> (S)-3-Methyl-2-oxopentanoic acid. (R)-2,3-Dihydroxy-3-methylpentanoate <=> (S)-3-Methyl-2-oxopentanoic acid + H2O (R05070, EC 4.2.1.9). Catalysed by dihydroxy-acid dehydratase: ilvD.
10) (S)-3-Methyl-2-oxopentanoic acid <=> L-Isoleucine. L-Isoleucine + 2-Oxoglutarate <=> (S)-3-Methyl-2-oxopentanoic acid + L-Glutamate (R02199, EC 2.6.1.42). Catalysed by branched-chain amino acid aminotransferase: ilvE.

De novo purine biosynthesis, PRPP + glutamine => IMP (module M00048, complete in this genome)
1) 5-Phospho-alpha-D-ribose 1-diphosphate + L-Glutamine <=> 5-Phosphoribosylamine. 5-Phosphoribosylamine + Diphosphate + L-Glutamate <=> L-Glutamine + 5-Phospho-alpha-D-ribose 1-diphosphate + H2O (R01072, EC 2.4.2.14). Catalysed by amidophosphoribosyltransferase: purF (BN1209_0980).
2) 5-Phosphoribosylamine <=> 5'-Phosphoribosylglycinamide. ATP + 5-Phosphoribosylamine + Glycine <=> ADP + Orthophosphate + 5'-Phosphoribosylglycinamide (R04144, EC 6.3.4.13). Catalysed by phosphoribosylamine---glycine ligase: purD (BN1209_0288).
3) 5'-Phosphoribosylglycinamide <=> 5'-Phosphoribosyl-N-formylglycinamide. Formate + ATP + 5'-Phosphoribosylglycinamide <=> ADP + Orthophosphate + 5'-Phosphoribosyl-N-formylglycinamide (R06974, EC 6.3.1.21). Catalysed by phosphoribosylglycinamide formyltransferase 2: purT (BN1209_0732).
4) 5'-Phosphoribosyl-N-formylglycinamide <=> 2-(Formamido)-N1-(5'-phosphoribosyl)acetamidine. ATP + 5'-Phosphoribosyl-N-formylglycinamide + L-Glutamine + H2O <=> ADP + Orthophosphate + 2-(Formamido)-N1-(5'-phosphoribosyl)acetamidine + L-Glutamate (R04463, EC 6.3.5.3). Catalysed by phosphoribosylformylglycinamidine synthase: purL (BN1209_0600).
5) 2-(Formamido)-N1-(5'-phosphoribosyl)acetamidine <=> Aminoimidazole ribotide. ATP + 2-(Formamido)-N1-(5'-phosphoribosyl)acetamidine <=> ADP + Orthophosphate + Aminoimidazole ribotide (R04208, EC 6.3.3.1). Catalysed by phosphoribosylformylglycinamidine cyclo-ligase: purM (BN1209_0156).
6) Aminoimidazole ribotide <=> 5-Carboxyamino-1-(5-phospho-D-ribosyl)imidazole. ATP + Aminoimidazole ribotide + HCO3- <=> ADP + Orthophosphate + 5-Carboxyamino-1-(5-phospho-D-ribosyl)imidazole (R07404, EC 6.3.4.18). Catalysed by 5-(carboxyamino)imidazole ribonucleotide synthase: purK (BN1209_1486).
7) 5-Carboxyamino-1-(5-phospho-D-ribosyl)imidazole <=> 1-(5-Phospho-D-ribosyl)-5-amino-4-imidazolecarboxylate (R07405, EC 5.4.99.18). Catalysed by 5-(carboxyamino)imidazole ribonucleotide mutase: purE (BN1209_1487).
8) 1-(5-Phospho-D-ribosyl)-5-amino-4-imidazolecarboxylate <=> 1-(5'-Phosphoribosyl)-5-amino-4-(N-succinocarboxamide)-imidazole. ATP + 1-(5-Phospho-D-ribosyl)-5-amino-4-imidazolecarboxylate + L-Aspartate <=> ADP + Orthophosphate + 1-(5'-Phosphoribosyl)-5-amino-4-(N-succinocarboxamide)-imidazole (R04591, EC 6.3.2.6). Catalysed by phosphoribosylaminoimidazole-succinocarboxamide synthase: purC (BN1209_1509).
9) 1-(5'-Phosphoribosyl)-5-amino-4-(N-succinocarboxamide)-imidazole <=> 1-(5'-Phosphoribosyl)-5-amino-4-imidazolecarboxamide. 1-(5'-Phosphoribosyl)-5-amino-4-(N-succinocarboxamide)-imidazole <=> Fumarate + 1-(5'-Phosphoribosyl)-5-amino-4-imidazolecarboxamide (R04559, EC 4.3.2.2). Catalysed by adenylosuccinate lyase: purB (BN1209_1051).
10) 1-(5'-Phosphoribosyl)-5-amino-4-imidazolecarboxamide <=> 1-(5'-Phosphoribosyl)-5-formamido-4-imidazolecarboxamide. 10-Formyltetrahydrofolate + 1-(5'-Phosphoribosyl)-5-amino-4-imidazolecarboxamide <=> Tetrahydrofolate + 1-(5'-Phosphoribosyl)-5-formamido-4-imidazolecarboxamide (R04560, EC 2.1.2.3). Catalysed by phosphoribosylaminoimidazolecarboxamide formyltransferase / IMP cyclohydrolase: purH (BN1209_0289).
11) 1-(5'-Phosphoribosyl)-5-formamido-4-imidazolecarboxamide <=> IMP. IMP + H2O <=> 1-(5'-Phosphoribosyl)-5-formamido-4-imidazolecarboxamide (R01127, EC 3.5.4.10). Catalysed by phosphoribosylaminoimidazolecarboxamide formyltransferase / IMP cyclohydrolase: purH.

Lysine biosynthesis, succinyl-DAP pathway, aspartate => lysine (module M00016, complete in this genome)
1) L-Aspartate <=> 4-Phospho-L-aspartate. ATP + L-Aspartate <=> ADP + 4-Phospho-L-aspartate (R00480, EC 2.7.2.4). Catalysed by aspartate kinase: lysC (BN1209_1390).
2) 4-Phospho-L-aspartate <=> L-Aspartate 4-semialdehyde. L-Aspartate 4-semialdehyde + Orthophosphate + NADP+ <=> 4-Phospho-L-aspartate + NADPH + H+ (R02291, EC 1.2.1.11). Catalysed by aspartate-semialdehyde dehydrogenase: asd (BN1209_0992).
3) L-Aspartate 4-semialdehyde <=> (2S,4S)-4-Hydroxy-2,3,4,5-tetrahydrodipicolinate. L-Aspartate 4-semialdehyde + Pyruvate <=> (2S,4S)-4-Hydroxy-2,3,4,5-tetrahydrodipicolinate + H2O (R10147, EC 4.3.3.7). Catalysed by 4-hydroxy-tetrahydrodipicolinate synthase: dapA (BN1209_1094).
4) (2S,4S)-4-Hydroxy-2,3,4,5-tetrahydrodipicolinate <=> 2,3,4,5-Tetrahydrodipicolinate. 2,3,4,5-Tetrahydrodipicolinate + NAD+ + H2O <=> (2S,4S)-4-Hydroxy-2,3,4,5-tetrahydrodipicolinate + NADH + H+ (R04198, EC 1.17.1.8). Catalysed by 4-hydroxy-tetrahydrodipicolinate reductase: dapB (BN1209_1289). Alternatively: 2,3,4,5-Tetrahydrodipicolinate + NADP+ + H2O <=> (2S,4S)-4-Hydroxy-2,3,4,5-tetrahydrodipicolinate + NADPH + H+ (R04199, EC 1.17.1.8). Catalysed by 4-hydroxy-tetrahydrodipicolinate reductase: dapB.
5) 2,3,4,5-Tetrahydrodipicolinate <=> N-Succinyl-2-L-amino-6-oxoheptanedioate. Succinyl-CoA + 2,3,4,5-Tetrahydrodipicolinate + H2O <=> CoA + N-Succinyl-2-L-amino-6-oxoheptanedioate (R04365, EC 2.3.1.117). Catalysed by 2,3,4,5-tetrahydropyridine-2,6-dicarboxylate N-succinyltransferase: dapD (BN1209_0649).
6) N-Succinyl-2-L-amino-6-oxoheptanedioate <=> N-Succinyl-LL-2,6-diaminoheptanedioate. N-Succinyl-LL-2,6-diaminoheptanedioate + 2-Oxoglutarate <=> N-Succinyl-2-L-amino-6-oxoheptanedioate + L-Glutamate (R04475, EC 2.6.1.17). Catalysed by acetylornithine/N-succinyldiaminopimelate aminotransferase: argD (BN1209_1000).
7) N-Succinyl-LL-2,6-diaminoheptanedioate <=> LL-2,6-Diaminoheptanedioate. N-Succinyl-LL-2,6-diaminoheptanedioate + H2O <=> Succinate + LL-2,6-Diaminoheptanedioate (R02734, EC 3.5.1.18). Catalysed by succinyl-diaminopimelate desuccinylase: dapE (BN1209_0647).
8) LL-2,6-Diaminoheptanedioate <=> meso-2,6-Diaminoheptanedioate (R02735, EC 5.1.1.7). Catalysed by diaminopimelate epimerase: dapF (BN1209_0098).
9) meso-2,6-Diaminoheptanedioate <=> L-Lysine. meso-2,6-Diaminoheptanedioate <=> L-Lysine + CO2 (R00451, EC 4.1.1.20). Catalysed by diaminopimelate decarboxylase: lysA (BN1209_1688).

Heme biosynthesis, plants and bacteria, glutamate => heme (module M00121, complete in this genome)
1) L-Glutamate <=> L-Glutamyl-tRNA(Glu). tRNA(Glu) + L-Glutamate + ATP <=> L-Glutamyl-tRNA(Glu) + Diphosphate + AMP (R05578, EC 6.1.1.17). Catalysed by glutamyl-tRNA synthetase: gltX (BN1209_0832).
2) L-Glutamyl-tRNA(Glu) <=> (S)-4-Amino-5-oxopentanoate. L-Glutamyl-tRNA(Glu) + NADPH + H+ <=> (S)-4-Amino-5-oxopentanoate + tRNA(Glu) + NADP+ (R04109, EC 1.2.1.70). Catalysed by glutamyl-tRNA reductase: hemA (BN1209_1664).
3) (S)-4-Amino-5-oxopentanoate <=> 5-Aminolevulinate. 5-Aminolevulinate <=> (S)-4-Amino-5-oxopentanoate (R02272, EC 5.4.3.8). Catalysed by glutamate-1-semialdehyde 2,1-aminomutase: hemL (BN1209_1750).
4) 5-Aminolevulinate <=> Porphobilinogen. 2 5-Aminolevulinate <=> Porphobilinogen + 2 H2O (R00036, EC 4.2.1.24). Catalysed by porphobilinogen synthase: hemB (BN1209_1658).
5) Porphobilinogen <=> Hydroxymethylbilane. 4 Porphobilinogen + H2O <=> Hydroxymethylbilane + 4 Ammonia (R00084, EC 2.5.1.61). Catalysed by hydroxymethylbilane synthase: hemC (BN1209_0022).
6) Hydroxymethylbilane <=> Uroporphyrinogen III. Hydroxymethylbilane <=> Uroporphyrinogen III + H2O (R03165, EC 4.2.1.75). Catalysed by uroporphyrinogen-III synthase: BN1209_0021.
7) Uroporphyrinogen III <=> Coproporphyrinogen III. Uroporphyrinogen III <=> Coproporphyrinogen III + 4 CO2 (R03197, EC 4.1.1.37). Catalysed by uroporphyrinogen decarboxylase: hemE (BN1209_1753).
8) Coproporphyrinogen III <=> Protoporphyrinogen IX. Coproporphyrinogen III + Oxygen <=> Protoporphyrinogen IX + 2 CO2 + 2 H2O (R03220, EC 1.3.3.3). Catalysed by coproporphyrinogen III oxidase: hemF (BN1209_0286).
9) Protoporphyrinogen IX <=> Protoporphyrin. Protoporphyrinogen IX + 3 Acceptor <=> Protoporphyrin + 3 Reduced acceptor (R12605, EC 1.3.99.-). Catalysed by protoporphyrinogen IX oxidase: BN1209_0360.
10) Protoporphyrin <=> Heme. Protoporphyrin + Fe2+ <=> Heme + 2 H+ (R00310, EC 4.98.1.1). Catalysed by protoporphyrin/coproporphyrin ferrochelatase: hemH (BN1209_1296).

Pimeloyl-ACP biosynthesis, BioC-BioH pathway, malonyl-ACP => pimeloyl-ACP (module M00572, complete in this genome)
1) Malonyl-[acyl-carrier protein] <=> Malonyl-[acp] methyl ester. S-Adenosyl-L-methionine + Malonyl-[acyl-carrier protein] <=> S-Adenosyl-L-homocysteine + Malonyl-[acp] methyl ester (R09543, EC 2.1.1.197). Catalysed by malonyl-CoA O-methyltransferase: bioC (BN1209_0394).
2) Malonyl-[acp] methyl ester <=> 3-Ketoglutaryl-[acp] methyl ester. Malonyl-[acp] methyl ester + Malonyl-[acyl-carrier protein] <=> 3-Ketoglutaryl-[acp] methyl ester + CO2 + Acyl-carrier protein (R10115, EC 2.3.1.179, 2.3.1.41). Catalysed by 3-oxoacyl-[acyl-carrier-protein] synthase I: fabB; 3-oxoacyl-[acyl-carrier-protein] synthase II: fabF.
3) 3-Ketoglutaryl-[acp] methyl ester <=> 3-Hydroxyglutaryl-[acp] methyl ester. 3-Ketoglutaryl-[acp] methyl ester + NADPH + H+ <=> 3-Hydroxyglutaryl-[acp] methyl ester + NADP+ (R10116, EC 1.1.1.100). Catalysed by 3-oxoacyl-[acyl-carrier protein] reductase: fabG.
4) 3-Hydroxyglutaryl-[acp] methyl ester <=> Enoylglutaryl-[acp] methyl ester. 3-Hydroxyglutaryl-[acp] methyl ester <=> Enoylglutaryl-[acp] methyl ester + H2O (R10117, EC 4.2.1.59). Catalysed by 3-hydroxyacyl-[acyl-carrier-protein] dehydratase: fabZ.
5) Enoylglutaryl-[acp] methyl ester <=> Glutaryl-[acp] methyl ester. Enoylglutaryl-[acp] methyl ester + NADPH + H+ <=> Glutaryl-[acp] methyl ester + NADP+ (R10118, EC 1.3.1.10). Catalysed by enoyl-[acyl-carrier protein] reductase I: fabI.
6) Glutaryl-[acp] methyl ester <=> 3-Ketopimeloyl-[acp] methyl ester. Glutaryl-[acp] methyl ester + Malonyl-[acyl-carrier protein] <=> 3-Ketopimeloyl-[acp] methyl ester + CO2 + Acyl-carrier protein (R10119, EC 2.3.1.179, 2.3.1.41). Catalysed by 3-oxoacyl-[acyl-carrier-protein] synthase I: fabB; 3-oxoacyl-[acyl-carrier-protein] synthase II: fabF.
7) 3-Ketopimeloyl-[acp] methyl ester <=> 3-Hydroxypimeloyl-[acp] methyl ester. 3-Ketopimeloyl-[acp] methyl ester + NADPH + H+ <=> 3-Hydroxypimeloyl-[acp] methyl ester + NADP+ (R10120, EC 1.1.1.100). Catalysed by 3-oxoacyl-[acyl-carrier protein] reductase: fabG.
8) 3-Hydroxypimeloyl-[acp] methyl ester <=> Enoylpimeloyl-[acp] methyl ester. 3-Hydroxypimeloyl-[acp] methyl ester <=> Enoylpimeloyl-[acp] methyl ester + H2O (R10121, EC 4.2.1.59). Catalysed by 3-hydroxyacyl-[acyl-carrier-protein] dehydratase: fabZ.
9) Enoylpimeloyl-[acp] methyl ester <=> Pimeloyl-[acyl-carrier protein] methyl ester. Enoylpimeloyl-[acp] methyl ester + NADPH + H+ <=> Pimeloyl-[acyl-carrier protein] methyl ester + NADP+ (R10122, EC 1.3.1.10). Catalysed by enoyl-[acyl-carrier protein] reductase I: fabI.
10) Pimeloyl-[acyl-carrier protein] methyl ester <=> Pimeloyl-[acyl-carrier protein]. Pimeloyl-[acyl-carrier protein] methyl ester + H2O <=> Pimeloyl-[acyl-carrier protein] + Methanol (R09725, EC 3.1.1.85). Catalysed by pimeloyl-[acyl-carrier protein] methyl ester esterase: bioH (BN1209_0393).

Siroheme biosynthesis, glutamyl-tRNA => siroheme (module M00846, complete in this genome)
1) L-Glutamyl-tRNA(Glu) <=> (S)-4-Amino-5-oxopentanoate. Reaction R04109 (hemA), as in step 2 of module M00121.
2) (S)-4-Amino-5-oxopentanoate <=> 5-Aminolevulinate. Reaction R02272 (hemL), as in step 3 of module M00121.
3) 5-Aminolevulinate <=> Porphobilinogen. Reaction R00036 (hemB), as in step 4 of module M00121.
4) Porphobilinogen <=> Hydroxymethylbilane. Reaction R00084 (hemC), as in step 5 of module M00121.
5) Hydroxymethylbilane <=> Uroporphyrinogen III. Reaction R03165 (BN1209_0021), as in step 6 of module M00121.
6) Uroporphyrinogen III <=> Precorrin 2. 2 S-Adenosyl-L-methionine + Uroporphyrinogen III <=> 2 S-Adenosyl-L-homocysteine + Precorrin 2 (R03194, EC 2.1.1.107). Catalysed by uroporphyrin-III C-methyltransferase / precorrin-2 dehydrogenase / sirohydrochlorin ferrochelatase: cysG (BN1209_0415); uroporphyrin-III C-methyltransferase: BN1209_0020.
7) Precorrin 2 <=> Sirohydrochlorin. Precorrin 2 + NAD+ <=> Sirohydrochlorin + NADH + H+ (R03947, EC 1.3.1.76). Catalysed by uroporphyrin-III C-methyltransferase / precorrin-2 dehydrogenase / sirohydrochlorin ferrochelatase: cysG.
8) Sirohydrochlorin <=> Siroheme. Siroheme + 2 H+ <=> Fe2+ + Sirohydrochlorin (R02864, EC 4.99.1.4). Catalysed by uroporphyrin-III C-methyltransferase / precorrin-2 dehydrogenase / sirohydrochlorin ferrochelatase: cysG.

PreQ1 biosynthesis, GTP => 7-Aminomethyl-7-deazaguanine (module M00988, complete in this genome)
1) GTP <=> Formamidopyrimidine nucleoside triphosphate. Reaction R00428 (folE), as in step 1 of module M00126.
2) Formamidopyrimidine nucleoside triphosphate <=> 2,5-Diaminopyrimidine nucleoside triphosphate. Reaction R05046 (folE), as in step 2 of module M00126.
3) 2,5-Diaminopyrimidine nucleoside triphosphate <=> 2,5-Diamino-6-(5'-triphosphoryl-3',4'-trihydroxy-2'-oxopentyl)-amino-4-oxopyrimidine. Reaction R05048 (folE), as in step 3 of module M00126.
4) 2,5-Diamino-6-(5'-triphosphoryl-3',4'-trihydroxy-2'-oxopentyl)-amino-4-oxopyrimidine <=> 7,8-Dihydroneopterin 3'-triphosphate. Reaction R04639 (folE), as in step 4 of module M00126.
5) 7,8-Dihydroneopterin 3'-triphosphate <=> 6-Carboxy-5,6,7,8-tetrahydropterin. 7,8-Dihydroneopterin 3'-triphosphate + H2O <=> 6-Carboxy-5,6,7,8-tetrahydropterin + Acetaldehyde + Triphosphate (R09959, EC 4.1.2.50). Catalysed by 6-pyruvoyltetrahydropterin/6-carboxytetrahydropterin synthase: BN1209_1011.
6) 6-Carboxy-5,6,7,8-tetrahydropterin <=> 7-Carboxy-7-carbaguanine. 6-Carboxy-5,6,7,8-tetrahydropterin <=> 7-Carboxy-7-carbaguanine + Ammonia (R10002, EC 4.3.99.3). Catalysed by 7-carboxy-7-deazaguanine synthase: queE (BN1209_1596).
7) 7-Carboxy-7-carbaguanine <=> 7-Cyano-7-carbaguanine. 2 ATP + Ammonia + 7-Carboxy-7-carbaguanine <=> 2 AMP + 2 Diphosphate + 7-Cyano-7-carbaguanine (R09978, EC 6.3.4.20). Catalysed by 7-cyano-7-deazaguanine synthase: queC (BN1209_1595).
8) 7-Cyano-7-carbaguanine <=> 7-Aminomethyl-7-carbaguanine. 7-Aminomethyl-7-carbaguanine + 2 NADP+ <=> 7-Cyano-7-carbaguanine + 2 NADPH + 2 H+ (R07605, EC 1.7.1.13). Catalysed by 7-cyano-7-deazaguanine reductase: queF (BN1209_0892).

Shikimate pathway, phosphoenolpyruvate + erythrose-4P => chorismate (module M00022, complete in this genome)
1) Phosphoenolpyruvate + D-Erythrose 4-phosphate <=> 2-Dehydro-3-deoxy-D-arabino-heptonate 7-phosphate. Phosphoenolpyruvate + D-Erythrose 4-phosphate + H2O <=> 2-Dehydro-3-deoxy-D-arabino-heptonate 7-phosphate + Orthophosphate (R01826, EC 2.5.1.54). Catalysed by 3-deoxy-7-phosphoheptulonate synthase: aroG (BN1209_0018).
2) 2-Dehydro-3-deoxy-D-arabino-heptonate 7-phosphate <=> 3-Dehydroquinate. 2-Dehydro-3-deoxy-D-arabino-heptonate 7-phosphate <=> 3-Dehydroquinate + Orthophosphate (R03083, EC 4.2.3.4). Catalysed by 3-dehydroquinate synthase: aroB (BN1209_1654).
